BL7 (wtscott31/megasphaera-mjr8396c-gem): glycine betaine degradation I
Organism: an organism or community that the file does not name
6 reactions and 1 gene.

- H2O + 2-iminiopropanoate -> Pyruvate + NH3 in the cytosol. 2-iminopropanoate deaminase (EC 3.5.99.10), no gene assigned.
- L-Serine -> Pyruvate + NH3 in the cytosol. L-serine ammonia-lyase (EC 4.3.1.19), encoded by APHX01000017_1_20.
- L-Serine <-> H2O + Dehydroalanine in the cytosol. L-Serine hydro-lyase (deaminating) (EC 4.3.1.17), encoded by APHX01000017_1_20.
- H2O + Dehydroalanine -> Pyruvate + NH3 in the cytosol. 2-Aminoacrylate aminohydrolase (EC 4.3.1.17), encoded by APHX01000017_1_20.
- H2O + Glycine + 5-10-Methylenetetrahydrofolate <-> L-Serine + Tetrahydrofolate in the cytosol. 5,10-Methylenetetrahydrofolate:glycine hydroxymethyltransferase (EC 2.1.2.1), no gene assigned.
- L-Serine + H4MPT -> H2O + Glycine + 5,10-Methylenetetrahydromethanopterin in the cytosol. 5,10-methylenetetrahydromethanopterin:glycine hydroxymethyltransferase (EC 2.1.2.1), no gene assigned. Closed in the default model.